One subsystem of AGORA2 Bacteroides sp 2 1 7, a genome-scale metabolic model of Bacteroides sp 2 1 7, version 2.01: 5 reactions and 7 genes.

1. Myo-Inositol 1-Phosphatase, EC 3.1.3.25
   Water + 1D-myo-inositol 1-phosphate(2-) → myo-inositol + hydrogenphosphate  (cytosol)
   Genes: 457388.5.peg.3511

2. inositol 2 dehydrogenase, EC 1.1.1.18
   myo-inositol + Nicotinamide adenine dinucleotide → 2-Inosose + proton + Nicotinamide adenine dinucleotide - reduced  (cytosol)
   Genes: 457388.5.peg.1946 or 457388.5.peg.1977 or (457388.5.peg.3486 and 457388.5.peg.3489)

3. 2-Inosose dehydratase, EC 4.2.1.44
   2-Inosose → D-2,3-Diketo 4-deoxy-epi-inositol + Water  (cytosol)
   Genes: 457388.5.peg.1947 or 457388.5.peg.681

4. Myo-Inositol 3-Phosphatase, EC 3.1.3.25
   Water + 1D-myo-inositol 3-phosphate(2-) → myo-inositol + hydrogenphosphate  (cytosol)
   Genes: 457388.5.peg.3511

5. Myo-Inositol 4-Phosphatase, EC 3.1.3.25
   Water + 1D-myo-inositol 4-phosphate(2-) → myo-inositol + hydrogenphosphate  (cytosol)
   Genes: 457388.5.peg.3511

Genes: 457388.5.peg.1947, 457388.5.peg.681, 457388.5.peg.1946, 457388.5.peg.1977, 457388.5.peg.3486, 457388.5.peg.3489, 457388.5.peg.3511

Subsystem: Inositol phosphate metabolism